seleno-amino acid biosynthesis (plants) in an organism or community that the file does not name
Subsystem of output_orthofinder_from_ec042 (PaulineGHG/aucomana), a genome-scale metabolic model of an organism or community that the file does not name. It holds 3 reactions and 4 genes.

1. 5-methyltetrahydropteroyltriglutamate- homocysteine methyltransferase (RXN-12730)
   seleno-L-homocysteine + 5-methyltetrahydropteroyl tri-L-glutamate => L-selenomethionine + tetrahydropteroyl tri-L-glutamate  (cytosol)
   Genes: SF3907

2. serine acetyltransferase (SERINE-O-ACETTRAN-RXN)
   L-serine + acetyl-CoA => O-acetyl-L-serine + CoA  (cytosol)
   Genes: SF3646

3. cysteine synthase A (RXN-12726)
   O-acetyl-L-serine + hydrogen selenide => L-selenocysteine + acetate + H+  (cytosol)
   Genes: (SF2476) or (SF2469)

Genes: SF2476, SF2469, SF3907, SF3646